Ethylbenzene degradation in Legionella pneumophila (strain Paris)
Subsystem of Path2Models BMID000000140605, a genome-scale metabolic model of Legionella pneumophila (strain Paris). It holds 1 reaction and 1 gene.
The model assigns no subsystems; reactions are grouped by the KEGG pathway of their KEGG reaction, so a group may be only a fragment of its pathway. Arrows are two-way because the pipeline did not curate directions.

- CoA + 3-oxo-3-phenylpropionyl-CoA ⇌ acetyl-CoA(4-) + benzoyl-CoA in the intracellular. R05506 (EC 2.3.1.-, 2.3.1.16), encoded by lpp1307.